AGORA 1.03 Prevotella corporis DSM 18810, a genome-scale metabolic model of Prevotella corporis DSM 18810: subsystems with one or two reactions

1. 3, 4-Dihydroxyphenylethyleneglycol:NAD+ Oxidoreductase, EC 1.1.1.1
   3,4-Dihydroxymandelaldehyde + H+ + NADH <=> 3,4-Dihydroxyphenylethyleneglycol + NAD+  (cytosol)
   Genes: g.207237.CDS.17
2. Tyrosine Transaminase, EC 2.6.1.1, 2.6.1.5, 2.6.1.57
   2-Oxoglutarate + L-tyrosine <=> 3-(4-hydroxyphenyl)pyruvate + L-glutamate(1-)  (cytosol)
   Genes: g.207237.CDS.1064 or g.207237.CDS.476
Subsystem: Tyrosine metabolism

1. 4 hydroxybenzoate carboxy lyase phenol forming
   4-hydroxybenzoate + H+ <=> CO2 + Phenol  (cytosol)
   Genes: g.207237.CDS.2519
2. 4-Nitrophenyl phosphate phosphohydrolase
   4-nitrophenyl phosphate(2-) + H2O => H+ + phosphate + 4-Hydroxynitrobenzene, p-Nitrophenol  (cytosol)
   Genes: g.207237.CDS.138
Subsystem: Aminobenzoate degradation

1. Aminobutyraldehyde Dehydrogenase, EC 1.2.1.-, 1.2.1.19, 1.2.1.3
   4-Aminobutanal + H2O + NAD+ => 4-Aminobutanoate + 2 H+ + NADH  (cytosol)
   Genes: g.207237.CDS.301
2. Aspartate 1-Decarboxylase, EC 4.1.1.11, 4.1.1.15
   L-aspartate(1-) + H+ => beta-alanine + CO2  (cytosol)
   Genes: g.207237.CDS.2474
Subsystem: beta-Alanine metabolism

1. Alanyl Aminopeptidase (Cys-Gly), EC 3.4.11.1, 3.4.11.2, 3.4.11.23
   L-cysteinylglycine + H2O => L-cysteine + Glycine  (cytosol)
   Genes: (g.207237.CDS.1299 or g.207237.CDS.1050) or (g.207237.CDS.788 or g.207237.CDS.2412)
2. glutathione disulfide reductase
   2 Reduced glutathione + NADP+ <=> Oxidized glutathione + H+ + NADPH  (cytosol)
   Genes: unknown gene
Subsystem: Glutathione metabolism

1. Butyrate kinase, reversible, EC 2.7.2.7
   ATP + butyrate <=> ADP + Butanoyl phosphate  (cytosol)
   Genes: g.207237.CDS.456
2. Phosphate butyryltransferase (EC 2.3.1.19)
   Butanoyl-CoA + phosphate <=> Butanoyl phosphate + CoA  (cytosol)
   Genes: g.207237.CDS.3
Subsystem: Butanoate metabolism

1. Dimethylallyltranstransferase, EC 2.5.1.1
   Dimethylallyl diphosphate + Isopentenyl diphosphate => Geranyl diphosphate + Diphosphate  (cytosol)
   Genes: unknown genes and (g.207237.CDS.762 or g.207237.CDS.805)
2. Geranyltranstransferase, EC 2.5.1.10
   Geranyl diphosphate + Isopentenyl diphosphate => Farnesyl diphosphate + Diphosphate  (cytosol)
   Genes: (g.207237.CDS.805 or g.207237.CDS.762) and unknown genes
Subsystem: Cholesterol metabolism

1. Glucose-1-Phosphate Thymidylyltransferase, EC 2.7.7.24
   dTTP + D-Glucose 1-phosphate + H+ => dTDP-glucose(2-) + Diphosphate  (cytosol)
   Genes: g.207237.CDS.1894
2. DTDPglucose 4, 6-Dehydratase, EC 4.2.1.46
   dTDP-glucose(2-) => dTDP-4-dehydro-6-deoxy-alpha-D-glucose(2-) + H2O  (cytosol)
   Genes: g.207237.CDS.387 or g.207237.CDS.471
Subsystem: Nucleotide sugar metabolism

1. galactarate dehydratase, EC 4.2.1.42
   D-Galactarate => 5-Dehydro-4-deoxy-D-glucarate + H2O  (cytosol)
   Genes: g.207237.CDS.471 or g.207237.CDS.387
Subsystem: Ascorbate and aldarate metabolism

1. Glutamyl-tRNA synthetase, EC 6.1.1, 6.1.1.17, 6.1.1.24
   ATP + L-glutamate(1-) + tRNA (Glu) => AMP + L-Glutamyl-tRNA(Glu) + Diphosphate  (cytosol)
   Genes: g.207237.CDS.2505
Subsystem: tRNA Charging

1. GTP Cyclohydrolase I, EC 3.5.4.16
   GTP + H2O => 7,8-dihydroneopterin 3-triphosphate(4-) + Formate + H+  (cytosol)
   Genes: g.207237.CDS.971
Subsystem: Tetrahydrobiopterin metabolism

1. Carboxylic Acid Dissociation
   CO2 + H2O <=> H+ + Bicarbonate  (cytosol)
   Genes: g.207237.CDS.1058
2. Inorganic Triphosphatase, EC 3.6.1.25
   H2O + triphosphate(5-) => H+ + phosphate + Diphosphate  (cytosol)
Subsystem: Miscellaneous

1. Mevalonate Kinase (ATP) Cytosol
   ATP + (R)-mevalonate => (R)-5-phosphonatomevalonate(3-) + ADP + H+  (cytosol)
   Genes: g.207237.CDS.841
Subsystem: Squalene and cholesterol synthesis

1. Myo-inositol-1-phosphate isomerase
   1D-myo-inositol 1-phosphate(2-) <=> D-Glucose 6-phosphate  (cytosol)
   Genes: g.207237.CDS.2440
Subsystem: Inositol phosphate metabolism

1. Phosphoglycolate Phosphatase, EC 3.1.3.18
   2-phosphonatoglycolate(3-) + H2O => glycolate + phosphate  (cytosol)
   Genes: g.207237.CDS.2562 or g.207237.CDS.694 or g.207237.CDS.153
2. L(+)-tartrate dehydratase, EC 4.2.1.32
   L-tartrate => H2O + Oxaloacetate  (cytosol)
   Genes: g.207237.CDS.2480 or g.207237.CDS.2037
Subsystem: Glyoxylate and dicarboxylate metabolism

1. Inorganic Diphosphatase, EC 3.6.1.1
   H2O + Diphosphate => H+ + 2 phosphate  (cytosol)
Subsystem: Oxidative phosphorylation

1. NADPH protein-disulfide oxidoreductase
   NADP+ + Protein dithiol <=> H+ + NADPH + Protein disulfide  (cytosol)
   Genes: g.207237.CDS.1303
2. Peptide-methionine thioredoxin-disulfide S-oxidoreductase
   H2O + Peptide-L-methionine + Oxidized thioredoxin <=> Peptide-L-methionine (R)-S-oxide + Reduced thioredoxin  (cytosol)
   Genes: g.207237.CDS.591
Subsystem: Others

1. Retinol Dehydrogenase (All-Trans), EC 1.1.1.1, 1.1.1.105
   NAD+ + All-trans-Retinol <=> H+ + NADH + All-trans-Retinal  (cytosol)
   Genes: g.207237.CDS.17
Subsystem: Vitamin A metabolism

1. hydrogen peroxide reductase (thioredoxin), EC 1.11.1.15, 1.11.1.16
   Hydrogen peroxide + Reduced thioredoxin => 2 H2O + Oxidized thioredoxin  (cytosol)
   Genes: g.207237.CDS.91 or g.207237.CDS.263 or g.207237.CDS.2489
Subsystem: ROS detoxification

1. ATP:(R)-Glycerate 3-Phosphotransferase Ec:2.7.1.31
   ATP + D-glycerate => 3-Phospho-D-glycerate + ADP + H+  (cytosol)
   Genes: g.207237.CDS.2325
Subsystem: Unassigned

1. Alcohol Dehydrogenase Bile Acid Biosynthesis
   NAD+ + 5beta-cholestane-3alpha,7alpha,26-triol <=> H+ + NADH + 3alpha,7alpha-dihydroxy-5beta-cholestan-26-al  (cytosol)
   Genes: g.207237.CDS.17
Subsystem: Bile acid synthesis